Lactobacillus plantarum strain Nizo2877 (Tjmoutinho/Lactobacillus): Nicotinate and nicotinamide metabolism
Organism: Lactiplantibacillus plantarum
8 reactions and 9 genes.
The model file names no subsystems; reactions are grouped by the subsystem or pathway that their identifiers have in BiGG, VMH, KEGG or MetaCyc, so a group may be only a fragment of its pathway.

1. Nicotinamide amidohydrolase, EC 3.5.1.19, 3.5.1.4
   H2O + Nicotinamide -> NH3 + Niacin  (cytosol)
   Genes: 1590_._155_._peg_._2081

2. Nicotinate D-ribonucleotide:diphosphate phosphoribosyltransferase, EC 2.4.2.11
   PPi + Nicotinate ribonucleotide <-> PRPP + Niacin  (cytosol)
   Genes: 1590_._155_._peg_._1232 or 1590_._155_._peg_._1951

3. Nicotinate-nucleotide:pyrophosphate phosphoribosyltransferase (carboxylating), EC 2.4.2.19
   H+ + PRPP + Quinolinate -> CO2 + PPi + Nicotinate ribonucleotide  (cytosol)
   Genes: 1590_._155_._peg_._1686

4. ATP:nicotinamide-nucleotide adenylyltransferase, EC 2.7.7.1, 2.7.7.18
   ATP + Nicotinate ribonucleotide <-> PPi + Deamido-NAD  (cytosol)
   Genes: 1590_._155_._peg_._2554 or 1590_._155_._peg_._2554

5. deamido-NAD+:ammonia ligase (AMP-forming), EC 6.3.1.5, 6.3.5.1
   ATP + NH3 + Deamido-NAD -> NAD + PPi + AMP + 2 H+  (cytosol)
   Genes: 1590_._155_._peg_._1233

6. ATP:N-ribosylnicotinamide 5'-phosphotransferase, EC 2.7.1.22
   ATP + N-Ribosylnicotinamide <-> ADP + H+ + Nicotinamide ribonucleotide  (cytosol)
   Genes: 1590_._155_._peg_._1438 or 1590_._155_._peg_._2995

7. ATP:nicotinamide-nucleotide adenylyltransferase, EC 2.7.7.1, 2.7.7.18
   ATP + Nicotinamide ribonucleotide <-> NAD + PPi  (cytosol)
   Genes: 1590_._155_._peg_._2554

8. ATP:NAD+ 2'-phosphotransferase, EC 2.7.1.23
   ATP + NAD <-> NADP + ADP + H+  (cytosol)
   Genes: 1590_._155_._peg_._3164

Genes: 1590_._155_._peg_._1686, 1590_._155_._peg_._2081, 1590_._155_._peg_._2554, 1590_._155_._peg_._1232, 1590_._155_._peg_._1951, 1590_._155_._peg_._1438, 1590_._155_._peg_._2995, 1590_._155_._peg_._3164, 1590_._155_._peg_._1233